One subsystem of SRR9220722.asm1 (Gibbons-Lab/2021_microbiome_course_data), a genome-scale metabolic model of an organism or community that the file does not name: 3 reactions and 7 genes.
The model file names no subsystems; reactions are grouped by the subsystem or pathway that their identifiers have in BiGG, VMH, KEGG or MetaCyc, so a group may be only a fragment of its pathway.

- FMN C17H19N4O9P + H2O => Phosphate + Riboflavin C17H20N4O6 in the cytosol. Acid phosphatase (FMN) (EC 3.1.3.102, 3.1.3.2), encoded by k141_105_47 or k141_187_38 or k141_229_45 or k141_96_255. Rhea 35587, 35588; KEGG R00548; MetaNetX MNXR95393.
- GTP + 3 H2O => 2 5 Diamino 6 hydroxy 4 5 phosphoribosylamino pyrimidine + Formate + 2 H+ + Diphosphate in the cytosol. GTP cyclohydrolase II, encoded by k141_128_37 or k141_29_25. MetaNetX MNXR100454.
- 2 5 Diamino 6 hydroxy 4 5 phosphoribosylamino pyrimidine + H2O + H+ => 5-Amino-6-(5'-phosphoribosylamino)uracil + Ammonium in the cytosol. Diaminohydroxyphosphoribosylaminopyrimidine deaminase, encoded by k141_105_80. MetaNetX MNXR97430.

Genes: k141_105_47, k141_187_38, k141_229_45, k141_96_255, k141_105_80, k141_128_37, k141_29_25

Subsystem: Riboflavin metabolism